5-methoxybenzimidazolyl adenosylcobamide biosynthesis from adenosylcobinamide-GDP in an organism or community that the file does not name
Subsystem of bin_143 (David-Lee86/min-com-choc), a genome-scale metabolic model of an organism or community that the file does not name. It holds 3 reactions and 4 genes.

1. RXN-19300
   β-nicotinate D-ribonucleotide + 5-methoxybenzimidazole → 5-methoxybenzimidazole ribotide phosphate + nicotinate + H+  (cytosol)
   Genes: (bin_143_contig3_20306_20947_+) or (bin_143_contig3_19999_20292_+)

2. RXN-19304
   adenosylcobinamide-GDP + 5-methoxybenzimidazole ribotide phosphate → Coα-[α-(5-methoxybenzimidazolyl)]-Coβ-adenosylcobamide 5'-phosphate + GMP + H+  (cytosol)
   Genes: bin_143_contig3_21047_21268_+

3. RXN-19323
   Coα-[α-(5-methoxybenzimidazolyl)]-Coβ-adenosylcobamide 5'-phosphate + H2O → Coα-[α-(5-methoxybenzimidazolyl)]-Coβ-adenosylcobamide + phosphate  (cytosol)
   Genes: bin_143_contig3_26791_27405_-

Genes: bin_143_contig3_26791_27405_-, bin_143_contig3_21047_21268_+, bin_143_contig3_20306_20947_+, bin_143_contig3_19999_20292_+